Pathway: Acarbose and validamycin biosynthesis - Acidovorax carolinensis P4
KEGG pathway acip00525
Organism: Acidovorax carolinensis P4 (Prokaryotes > Bacteria > Betaproteobacteria > Acidovorax)
Projected from a reference pathway through KEGG orthologs, so not all of it need apply to this organism.
Only part of this genome's gene assignments is listed here.
Class: Metabolism > Biosynthesis of other secondary metabolites

Reactions
  D-Glucose 1-phosphate => dTDP-glucose. dTTP + D-Glucose 1-phosphate <=> Diphosphate + dTDP-glucose (R02328, EC 2.7.7.24). Catalysed by glucose-1-phosphate thymidylyltransferase: CBP36_02995, CBP36_11170.
  dTDP-glucose => dTDP-4-oxo-6-deoxy-D-glucose. dTDP-glucose <=> dTDP-4-oxo-6-deoxy-D-glucose + H2O (R06513, EC 4.2.1.46). Catalysed by dTDP-glucose 4,6-dehydratase: CBP36_02985.
